# Biosynthesis of secondary metabolites - Streptomyces inhibens (part 1 of 3)
KEGG pathway sine01110
Organism: Streptomyces inhibens (Prokaryotes > Bacteria > Actinomycetota > Streptomyces)
The steps and any description are KEGG's general ones. This genome's genes are matched to them by orthology.
Class: Pathway map

[Valine/isoleucine biosynthesis, pyruvate => valine / 2-oxobutanoate => isoleucine (module M00019, complete in this genome)]
1. Pyruvate <=> (S)-2-Acetolactate. (S)-2-Acetolactate + CO2 <=> 2 Pyruvate (R00226, EC 2.2.1.6). Catalysed by acetolactate synthase I/II/III large subunit: KI385_01255, KI385_01260, KI385_08905, KI385_11020, KI385_17135, KI385_22530, KI385_31310; acetolactate synthase I/III small subunit: ilvN (KI385_31315).
2. (S)-2-Acetolactate <=> 3-Hydroxy-3-methyl-2-oxobutanoic acid (R05071, EC 1.1.1.86). Catalysed by ketol-acid reductoisomerase: ilvC (KI385_31320).
3. 3-Hydroxy-3-methyl-2-oxobutanoic acid <=> (R)-2,3-Dihydroxy-3-methylbutanoate. (R)-2,3-Dihydroxy-3-methylbutanoate + NADP+ <=> 3-Hydroxy-3-methyl-2-oxobutanoic acid + NADPH + H+ (R04440, EC 1.1.1.86). Catalysed by ketol-acid reductoisomerase: ilvC.
  Alternative to steps 2-3: (S)-2-Acetolactate => (R)-2,3-Dihydroxy-3-methylbutanoate. (R)-2,3-Dihydroxy-3-methylbutanoate + NADP+ <=> (S)-2-Acetolactate + NADPH + H+ (R04439, EC 1.1.1.86). Catalysed by ketol-acid reductoisomerase: ilvC.
4. (R)-2,3-Dihydroxy-3-methylbutanoate <=> 3-Methyl-2-oxobutanoic acid. (R)-2,3-Dihydroxy-3-methylbutanoate <=> 3-Methyl-2-oxobutanoic acid + H2O (R04441, EC 4.2.1.9). Catalysed by dihydroxy-acid dehydratase: ilvD (KI385_26070).
5. 3-Methyl-2-oxobutanoic acid <=> L-Valine. L-Valine + 2-Oxoglutarate <=> 3-Methyl-2-oxobutanoic acid + L-Glutamate (R01214, EC 2.6.1.42). Catalysed by branched-chain amino acid aminotransferase: KI385_09800, KI385_31370.
6. New starting compound: 2-Oxobutanoate <=> (S)-2-Aceto-2-hydroxybutanoate. Pyruvate + 2-Oxobutanoate <=> (S)-2-Aceto-2-hydroxybutanoate + CO2 (R08648, EC 2.2.1.6). Catalysed by acetolactate synthase I/II/III large subunit: KI385_01255, KI385_01260, KI385_08905, KI385_11020, KI385_17135, KI385_22530, KI385_31310; acetolactate synthase I/III small subunit: ilvN.
7. (S)-2-Aceto-2-hydroxybutanoate <=> (R)-3-Hydroxy-3-methyl-2-oxopentanoate (R05069, EC 1.1.1.86). Catalysed by ketol-acid reductoisomerase: ilvC.
8. (R)-3-Hydroxy-3-methyl-2-oxopentanoate <=> (R)-2,3-Dihydroxy-3-methylpentanoate. (R)-2,3-Dihydroxy-3-methylpentanoate + NADP+ <=> (R)-3-Hydroxy-3-methyl-2-oxopentanoate + NADPH + H+ (R05068, EC 1.1.1.86). Catalysed by ketol-acid reductoisomerase: ilvC.
9. (R)-2,3-Dihydroxy-3-methylpentanoate <=> (S)-3-Methyl-2-oxopentanoic acid. (R)-2,3-Dihydroxy-3-methylpentanoate <=> (S)-3-Methyl-2-oxopentanoic acid + H2O (R05070, EC 4.2.1.9). Catalysed by dihydroxy-acid dehydratase: ilvD.
10. (S)-3-Methyl-2-oxopentanoic acid <=> L-Isoleucine. L-Isoleucine + 2-Oxoglutarate <=> (S)-3-Methyl-2-oxopentanoic acid + L-Glutamate (R02199, EC 2.6.1.42). Catalysed by branched-chain amino acid aminotransferase: KI385_09800, KI385_31370.

[Histidine biosynthesis, PRPP => histidine (module M00026, complete in this genome)]
1. 5-Phospho-alpha-D-ribose 1-diphosphate <=> 1-(5-Phospho-D-ribosyl)-ATP. 1-(5-Phospho-D-ribosyl)-ATP + Diphosphate <=> ATP + 5-Phospho-alpha-D-ribose 1-diphosphate (R01071, EC 2.4.2.17). Catalysed by ATP phosphoribosyltransferase: hisG (KI385_09280).
2. 1-(5-Phospho-D-ribosyl)-ATP <=> Phosphoribosyl-AMP. 1-(5-Phospho-D-ribosyl)-ATP + H2O <=> Phosphoribosyl-AMP + Diphosphate (R04035, EC 3.6.1.31). Catalysed by phosphoribosyl-ATP pyrophosphohydrolase: KI385_09285.
3. Phosphoribosyl-AMP <=> 5-(5-Phospho-D-ribosylaminoformimino)-1-(5-phosphoribosyl)-imidazole-4-carboxamide. Phosphoribosyl-AMP + H2O <=> 5-(5-Phospho-D-ribosylaminoformimino)-1-(5-phosphoribosyl)-imidazole-4-carboxamide (R04037, EC 3.5.4.19). Catalysed by phosphoribosyl-AMP cyclohydrolase: hisI (KI385_12805).
4. 5-(5-Phospho-D-ribosylaminoformimino)-1-(5-phosphoribosyl)-imidazole-4-carboxamide <=> N-(5'-Phospho-D-1'-ribulosylformimino)-5-amino-1-(5''-phospho-D-ribosyl)-4-imidazolecarboxamide (R04640, EC 5.3.1.16). Catalysed by phosphoribosyl isomerase A: priA (KI385_12860).
5. N-(5'-Phospho-D-1'-ribulosylformimino)-5-amino-1-(5''-phospho-D-ribosyl)-4-imidazolecarboxamide <=> D-erythro-1-(Imidazol-4-yl)glycerol 3-phosphate. N-(5'-Phospho-D-1'-ribulosylformimino)-5-amino-1-(5''-phospho-D-ribosyl)-4-imidazolecarboxamide + L-Glutamine <=> D-erythro-1-(Imidazol-4-yl)glycerol 3-phosphate + 1-(5'-Phosphoribosyl)-5-amino-4-imidazolecarboxamide + L-Glutamate (R04558, EC 4.3.2.10). Catalysed by imidazole glycerol-phosphate synthase subunit HisF: hisF (KI385_12850); imidazole glycerol-phosphate synthase subunit HisH: hisH (KI385_12865).
6. D-erythro-1-(Imidazol-4-yl)glycerol 3-phosphate <=> 3-(Imidazol-4-yl)-2-oxopropyl phosphate. D-erythro-1-(Imidazol-4-yl)glycerol 3-phosphate <=> 3-(Imidazol-4-yl)-2-oxopropyl phosphate + H2O (R03457, EC 4.2.1.19). Catalysed by imidazoleglycerol-phosphate dehydratase: hisB (KI385_12875).
7. 3-(Imidazol-4-yl)-2-oxopropyl phosphate <=> L-Histidinol phosphate. L-Histidinol phosphate + 2-Oxoglutarate <=> 3-(Imidazol-4-yl)-2-oxopropyl phosphate + L-Glutamate (R03243, EC 2.6.1.9). Catalysed by histidinol-phosphate aminotransferase: KI385_04715, KI385_11030, cobC (KI385_11940), KI385_12880, hisC (KI385_23585).
8. L-Histidinol phosphate <=> L-Histidinol. L-Histidinol phosphate + H2O <=> L-Histidinol + Orthophosphate (R03013, EC 3.1.3.15). Catalysed by histidinol-phosphatase: hisN (KI385_29790).
9. L-Histidinol <=> L-Histidinal. L-Histidinol + NAD+ <=> L-Histidinal + NADH + H+ (R03012, EC 1.1.1.23). Catalysed by histidinol dehydrogenase: hisD (KI385_12885).
10. L-Histidinal <=> L-Histidine. L-Histidinal + H2O + NAD+ <=> L-Histidine + NADH + H+ (R01163, EC 1.1.1.23). Catalysed by histidinol dehydrogenase: hisD.

[Heme biosynthesis, plants and bacteria, glutamate => heme (module M00121, complete in this genome)]
1. L-Glutamate <=> L-Glutamyl-tRNA(Glu). tRNA(Glu) + L-Glutamate + ATP <=> L-Glutamyl-tRNA(Glu) + Diphosphate + AMP (R05578, EC 6.1.1.17). Catalysed by glutamyl-tRNA synthetase: gltX (KI385_31495).
2. L-Glutamyl-tRNA(Glu) <=> (S)-4-Amino-5-oxopentanoate. L-Glutamyl-tRNA(Glu) + NADPH + H+ <=> (S)-4-Amino-5-oxopentanoate + tRNA(Glu) + NADP+ (R04109, EC 1.2.1.70). Catalysed by glutamyl-tRNA reductase: KI385_21305.
3. (S)-4-Amino-5-oxopentanoate <=> 5-Aminolevulinate. 5-Aminolevulinate <=> (S)-4-Amino-5-oxopentanoate (R02272, EC 5.4.3.8). Catalysed by glutamate-1-semialdehyde 2,1-aminomutase: KI385_03485, hemL (KI385_21145).
4. 5-Aminolevulinate <=> Porphobilinogen. 2 5-Aminolevulinate <=> Porphobilinogen + 2 H2O (R00036, EC 4.2.1.24). Catalysed by porphobilinogen synthase: hemB (KI385_21290).
5. Porphobilinogen <=> Hydroxymethylbilane. 4 Porphobilinogen + H2O <=> Hydroxymethylbilane + 4 Ammonia (R00084, EC 2.5.1.61). Catalysed by hydroxymethylbilane synthase: hemC (KI385_01960), hemC (KI385_21300).
6. Hydroxymethylbilane <=> Uroporphyrinogen III. Hydroxymethylbilane <=> Uroporphyrinogen III + H2O (R03165, EC 4.2.1.75). Catalysed by uroporphyrinogen-III synthase: KI385_18080; uroporphyrinogen III methyltransferase / synthase: KI385_21295.
7. Uroporphyrinogen III <=> Coproporphyrinogen III. Uroporphyrinogen III <=> Coproporphyrinogen III + 4 CO2 (R03197, EC 4.1.1.37). Catalysed by uroporphyrinogen decarboxylase: hemE (KI385_33960).
8. Coproporphyrinogen III <=> Protoporphyrinogen IX. Coproporphyrinogen III + 2 S-Adenosyl-L-methionine <=> Protoporphyrinogen IX + 2 CO2 + 2 L-Methionine + 2 5'-Deoxyadenosine (R06895, EC 1.3.98.3). Catalysed by oxygen-independent coproporphyrinogen III oxidase: KI385_36830.
9. Protoporphyrinogen IX <=> Protoporphyrin. Protoporphyrinogen IX + 3 Oxygen <=> Protoporphyrin + 3 Hydrogen peroxide (R03222, EC 1.3.3.4). Catalysed by protoporphyrinogen/coproporphyrinogen III oxidase: hemG (KI385_33985).
10. Protoporphyrin <=> Heme. Protoporphyrin + Fe2+ <=> Heme + 2 H+ (R00310, EC 4.98.1.1). Catalysed by protoporphyrin/coproporphyrin ferrochelatase: KI385_32970.

[C5 isoprenoid biosynthesis, non-mevalonate pathway (module M00096, complete in this genome)]
1. D-Glyceraldehyde 3-phosphate + Pyruvate <=> 1-Deoxy-D-xylulose 5-phosphate. Pyruvate + D-Glyceraldehyde 3-phosphate <=> 1-Deoxy-D-xylulose 5-phosphate + CO2 (R05636, EC 2.2.1.7). Catalysed by 1-deoxy-D-xylulose-5-phosphate synthase: dxs (KI385_33895), dxs (KI385_36775).
2. 1-Deoxy-D-xylulose 5-phosphate <=> 2-C-Methyl-D-erythritol 4-phosphate. 2-C-Methyl-D-erythritol 4-phosphate + NADP+ <=> 1-Deoxy-D-xylulose 5-phosphate + NADPH + H+ (R05688, EC 1.1.1.267). Catalysed by 1-deoxy-D-xylulose-5-phosphate reductoisomerase: dxr (KI385_32070).
3. 2-C-Methyl-D-erythritol 4-phosphate <=> 4-(Cytidine 5'-diphospho)-2-C-methyl-D-erythritol. 2-C-Methyl-D-erythritol 4-phosphate + CTP <=> 4-(Cytidine 5'-diphospho)-2-C-methyl-D-erythritol + Diphosphate (R05633, EC 2.7.7.60). Catalysed by 2-C-methyl-D-erythritol 4-phosphate cytidylyltransferase: ispD (KI385_26810).
4. 4-(Cytidine 5'-diphospho)-2-C-methyl-D-erythritol <=> 2-Phospho-4-(cytidine 5'-diphospho)-2-C-methyl-D-erythritol. 4-(Cytidine 5'-diphospho)-2-C-methyl-D-erythritol + ATP <=> 2-Phospho-4-(cytidine 5'-diphospho)-2-C-methyl-D-erythritol + ADP (R05634, EC 2.7.1.148). Catalysed by 4-diphosphocytidyl-2-C-methyl-D-erythritol kinase: KI385_19125.
5. 2-Phospho-4-(cytidine 5'-diphospho)-2-C-methyl-D-erythritol <=> 2-C-Methyl-D-erythritol 2,4-cyclodiphosphate. 2-Phospho-4-(cytidine 5'-diphospho)-2-C-methyl-D-erythritol <=> 2-C-Methyl-D-erythritol 2,4-cyclodiphosphate + CMP (R05637, EC 4.6.1.12). Catalysed by 2-C-methyl-D-erythritol 2,4-cyclodiphosphate synthase: ispF (KI385_26815).
6. 2-C-Methyl-D-erythritol 2,4-cyclodiphosphate <=> 1-Hydroxy-2-methyl-2-butenyl 4-diphosphate. 2-C-Methyl-D-erythritol 2,4-cyclodiphosphate + 2 Reduced ferredoxin <=> 1-Hydroxy-2-methyl-2-butenyl 4-diphosphate + H2O + 2 Oxidized ferredoxin (R08689, EC 1.17.7.1). Catalysed by (E)-4-hydroxy-3-methylbut-2-enyl-diphosphate synthase: ispG (KI385_32080). Alternatively: 1-Hydroxy-2-methyl-2-butenyl 4-diphosphate + H2O + Oxidized flavodoxin <=> 2-C-Methyl-D-erythritol 2,4-cyclodiphosphate + Reduced flavodoxin (R10859, EC 1.17.7.3). Catalysed by (E)-4-hydroxy-3-methylbut-2-enyl-diphosphate synthase: ispG.
7. 1-Hydroxy-2-methyl-2-butenyl 4-diphosphate <=> Isopentenyl diphosphate. 1-Hydroxy-2-methyl-2-butenyl 4-diphosphate + 2 Reduced ferredoxin + 2 H+ <=> Isopentenyl diphosphate + 2 Oxidized ferredoxin + H2O (R05884, EC 1.17.7.4). Catalysed by 4-hydroxy-3-methylbut-2-en-1-yl diphosphate reductase: KI385_29140.
8. Isopentenyl diphosphate <=> Dimethylallyl diphosphate (R01123, EC 5.3.3.2). Catalysed by isopentenyl-diphosphate Delta-isomerase: idi (KI385_36700).

[Type II polyketide backbone biosynthesis, acyl-CoA + malonyl-CoA => polyketide (module M00778, complete in this genome)]
1. Malonyl-CoA <=> 3,5,7,9,11,13,15-Heptaoxo-hexadecanoyl-[acp]. 8 Malonyl-CoA + Acyl-carrier protein <=> 3,5,7,9,11,13,15-Heptaoxo-hexadecanoyl-[acp] + 8 CO2 + 8 CoA (R09258, EC 2.3.1.-). Catalysed by minimal PKS ketosynthase (KS/KS alpha): KI385_25175; minimal PKS chain-length factor (CLF/KS beta): KI385_25170; minimal PKS acyl carrier protein: KI385_25165.
2. 3,5,7,9,11,13,15-Heptaoxo-hexadecanoyl-[acp] <=> 7,9,12-Octaketide intermediate 1 (R09259). Catalysed by minimal PKS ketosynthase (KS/KS alpha): KI385_25175; minimal PKS chain-length factor (CLF/KS beta): KI385_25170; minimal PKS acyl carrier protein: KI385_25165.
3. 7,9,12-Octaketide intermediate 1 <=> 7,9,12-Octaketide intermediate 2. Reaction R09262. No gene is listed for this step.
4. 7,9,12-Octaketide intermediate 2 <=> 7,9,12-Octaketide intermediate 3. Reaction R09265. No gene is listed for this step.
5. 7,9,12-Octaketide intermediate 3 <=> Octaketide bicyclic intermediate. 7,9,12-Octaketide intermediate 3 <=> Octaketide bicyclic intermediate + H2O (R09305, EC 4.-.-.-). Catalysed by cyclase: KI385_10700.
6. From the substrate of step 1: Malonamoyl-[acyl-carrier protein] + Malonyl-CoA <=> 18-Carbamoyl-3,5,7,9,11,13,15,17-octaoxooctadecanoyl-[acp]. Malonamoyl-[acyl-carrier protein] + 8 Malonyl-CoA <=> 18-Carbamoyl-3,5,7,9,11,13,15,17-octaoxooctadecanoyl-[acp] + 8 CO2 + 8 CoA (R11516, EC 2.3.1.260). Catalysed by minimal PKS ketosynthase (KS/KS alpha): KI385_25175; minimal PKS chain-length factor (CLF/KS beta): KI385_25170; minimal PKS acyl carrier protein: KI385_25165.
7. 18-Carbamoyl-3,5,7,9,11,13,15,17-octaoxooctadecanoyl-[acp] <=> C-9 Reduced nonaketamide. Reaction R06642. No gene is listed for this step.
8. C-9 Reduced nonaketamide <=> Nonaketamide monocyclic intermediate. Reaction R09187. No gene is listed for this step.
9. Nonaketamide monocyclic intermediate <=> Nonaketamide tricyclic intermediate (R09188). Catalysed by cyclase: KI385_25245.
10. From the substrate of step 6: Malonyl-CoA <=> 3,5,7,9,11,13,15,17,19-Nonaoxo-eicosanoyl-[acp]. 10 Malonyl-CoA + Acyl-carrier protein <=> 3,5,7,9,11,13,15,17,19-Nonaoxo-eicosanoyl-[acp] + 10 CO2 + 10 CoA (R06643, EC 2.3.1.235, 2.3.1.-). Catalysed by minimal PKS ketosynthase (KS/KS alpha): KI385_25175; minimal PKS chain-length factor (CLF/KS beta): KI385_25170; minimal PKS acyl carrier protein: KI385_25165.
11. 3,5,7,9,11,13,15,17,19-Nonaoxo-eicosanoyl-[acp] => 7,9,12-Decaketide intermediate 1. Reaction R09260. No gene is listed for this step.
12. 7,9,12-Decaketide intermediate 1 <=> 7,9,12-Decaketide intermediate 2. Reaction R09263. No gene is listed for this step.
13. 7,9,12-Decaketide intermediate 2 <=> 7,9,12-Decaketide intermediate 3. Reaction R09266. No gene is listed for this step.
14. 7,9,12-Decaketide intermediate 3 <=> Deoxynogalonate (R09325). Catalysed by cyclase: KI385_25245.
15. From the product of step 10: 3,5,7,9,11,13,15,17,19-Nonaoxo-eicosanoyl-[acp] <=> 7,12-Decaketide intermediate 1. 3,5,7,9,11,13,15,17,19-Nonaoxo-eicosanoyl-[acp] <=> 7,12-Decaketide intermediate 1 + H2O (R09268, EC 4.2.1.-). Catalysed by C7-C12 aromatase (ARO/CYC): KI385_25145.
16. 7,12-Decaketide intermediate 1 <=> Decaketide tricyclic intermediate (R09350). Catalysed by cyclase: KI385_25245.
17. From the product of step 10: 3,5,7,9,11,13,15,17,19-Nonaoxo-eicosanoyl-[acp] <=> 9,14-Decaketide intermediate 1. Reaction R09269. No gene is listed for this step.

[Siroheme biosynthesis, glutamyl-tRNA => siroheme (module M00846, complete in this genome)]
1. L-Glutamyl-tRNA(Glu) <=> (S)-4-Amino-5-oxopentanoate. Reaction R04109 (KI385_21305), as in step 2 of module M00121.
2. (S)-4-Amino-5-oxopentanoate <=> 5-Aminolevulinate. Reaction R02272 (KI385_03485, hemL), as in step 3 of module M00121.
3. 5-Aminolevulinate <=> Porphobilinogen. Reaction R00036 (hemB), as in step 4 of module M00121.
4. Porphobilinogen <=> Hydroxymethylbilane. Reaction R00084 (hemC), as in step 5 of module M00121.
5. Hydroxymethylbilane <=> Uroporphyrinogen III. Reaction R03165 (KI385_18080, KI385_21295), as in step 6 of module M00121.
6. Uroporphyrinogen III <=> Precorrin 2. 2 S-Adenosyl-L-methionine + Uroporphyrinogen III <=> 2 S-Adenosyl-L-homocysteine + Precorrin 2 (R03194, EC 2.1.1.107). Catalysed by uroporphyrin-III C-methyltransferase / precorrin-2 dehydrogenase / sirohydrochlorin ferrochelatase: cobA (KI385_09860); uroporphyrinogen III methyltransferase / synthase: KI385_21295.
7. Precorrin 2 <=> Sirohydrochlorin. Precorrin 2 + NAD+ <=> Sirohydrochlorin + NADH + H+ (R03947, EC 1.3.1.76). Catalysed by uroporphyrin-III C-methyltransferase / precorrin-2 dehydrogenase / sirohydrochlorin ferrochelatase: cobA.
8. Sirohydrochlorin <=> Siroheme. Siroheme + 2 H+ <=> Fe2+ + Sirohydrochlorin (R02864, EC 4.99.1.4). Catalysed by uroporphyrin-III C-methyltransferase / precorrin-2 dehydrogenase / sirohydrochlorin ferrochelatase: cobA.

[Glyoxylate cycle (module M00012, complete in this genome)]
1. Acetyl-CoA + Oxaloacetate <=> Citrate. Citrate + CoA <=> Acetyl-CoA + H2O + Oxaloacetate (R00351, EC 2.3.3.1). Catalysed by citrate synthase: KI385_17035, KI385_27445, KI385_32875, KI385_32880.
2. Citrate <=> cis-Aconitate. Citrate <=> cis-Aconitate + H2O (R01325, EC 4.2.1.3). Catalysed by aconitate hydratase A / 2-methylisocitrate dehydratase: acnA (KI385_33845).
3. cis-Aconitate <=> Isocitrate. Isocitrate <=> cis-Aconitate + H2O (R01900, EC 4.2.1.3). Catalysed by aconitate hydratase A / 2-methylisocitrate dehydratase: acnA.
4. Isocitrate <=> Glyoxylate. Isocitrate <=> Succinate + Glyoxylate (R00479, EC 4.1.3.1). Catalysed by isocitrate/methylisocitrate lyase: aceA (KI385_05285).
5. Acetyl-CoA + Glyoxylate <=> (S)-Malate. (S)-Malate + CoA <=> Acetyl-CoA + H2O + Glyoxylate (R00472, EC 2.3.3.9). Catalysed by malate synthase: KI385_05290, aceB (KI385_35350).
6. (S)-Malate <=> Oxaloacetate. (S)-Malate + NAD+ <=> Oxaloacetate + NADH + H+ (R00342, EC 1.1.1.37). Catalysed by malate dehydrogenase: KI385_27935.

[Threonine biosynthesis, aspartate => homoserine => threonine (module M00018, complete in this genome)]
1. L-Aspartate <=> 4-Phospho-L-aspartate. ATP + L-Aspartate <=> ADP + 4-Phospho-L-aspartate (R00480, EC 2.7.2.4). Catalysed by aspartate kinase: KI385_24745.
2. 4-Phospho-L-aspartate <=> L-Aspartate 4-semialdehyde. L-Aspartate 4-semialdehyde + Orthophosphate + NADP+ <=> 4-Phospho-L-aspartate + NADPH + H+ (R02291, EC 1.2.1.11). Catalysed by aspartate-semialdehyde dehydrogenase: KI385_16535, KI385_24750.
3. L-Aspartate 4-semialdehyde <=> L-Homoserine. L-Homoserine + NAD+ <=> L-Aspartate 4-semialdehyde + NADH + H+ (R01773, EC 1.1.1.3). Catalysed by homoserine dehydrogenase: KI385_30405. Alternatively: L-Homoserine + NADP+ <=> L-Aspartate 4-semialdehyde + NADPH + H+ (R01775, EC 1.1.1.3). Catalysed by homoserine dehydrogenase: KI385_30405.
4. L-Homoserine <=> O-Phospho-L-homoserine. ATP + L-Homoserine <=> ADP + O-Phospho-L-homoserine (R01771, EC 2.7.1.39). Catalysed by homoserine kinase: thrB (KI385_30415).
5. O-Phospho-L-homoserine <=> L-Threonine. O-Phospho-L-homoserine + H2O <=> L-Threonine + Orthophosphate (R01466, EC 4.2.3.1). Catalysed by threonine synthase: thrC (KI385_27020), thrC (KI385_30410), KI385_38895.

[Ornithine-ammonia cycle (module M00978, complete in this genome)]
1. Ammonia <=> L-Glutamine. ATP + L-Glutamate + Ammonia <=> ADP + Orthophosphate + L-Glutamine (R00253, EC 6.3.1.2). Catalysed by glutamine synthetase: KI385_10175, glnA (KI385_13585), KI385_13670, KI385_13815, KI385_15835, KI385_37065.
2. L-Glutamine <=> Carbamoyl phosphate. 2 ATP + L-Glutamine + HCO3- + H2O <=> 2 ADP + Orthophosphate + L-Glutamate + Carbamoyl phosphate (R00575, EC 6.3.5.5). Catalysed by carbamoyl-phosphate synthase large subunit: carB (KI385_09475); carbamoyl-phosphate synthase small subunit: carA (KI385_09480).
3. Carbamoyl phosphate <=> L-Citrulline. Carbamoyl phosphate + L-Ornithine <=> Orthophosphate + L-Citrulline (R01398, EC 2.1.3.3). Catalysed by ornithine carbamoyltransferase: argF (KI385_22270), argF (KI385_33585).
4. L-Citrulline <=> N-(L-Arginino)succinate. ATP + L-Citrulline + L-Aspartate <=> AMP + Diphosphate + N-(L-Arginino)succinate (R01954, EC 6.3.4.5). Catalysed by argininosuccinate synthase: argG (KI385_00145), KI385_09945, argG (KI385_43745).
5. N-(L-Arginino)succinate <=> L-Arginine. N-(L-Arginino)succinate <=> Fumarate + L-Arginine (R01086, EC 4.3.2.1). Catalysed by argininosuccinate lyase: argH (KI385_09940).
6. L-Arginine <=> CO2 + Ammonia. L-Arginine + 2 H2O <=> L-Ornithine + CO2 + 2 Ammonia (R13308, EC 3.5.3.27). Catalysed by arginine dihydrolase: KI385_24530.

[Deferoxamine biosynthesis, lysine => deferoxamine E/B (module M01053, complete in this genome)]
1. L-Lysine <=> Cadaverine. L-Lysine <=> Cadaverine + CO2 (R00462, EC 4.1.1.18). Catalysed by lysine decarboxylase: KI385_11500.
2. Cadaverine => N-Hydroxycadaverine. Cadaverine + FADH2 + Oxygen <=> N-Hydroxycadaverine + FAD + H2O (R13598, EC 1.14.13.-). Catalysed by putrescine/cadaverine/1,3-diaminopropane N-hydroxylase: KI385_11505, KI385_12605.
3. N-Hydroxycadaverine => N1-Hydroxy-N1-succinylcadaverine. N-Hydroxycadaverine + Succinyl-CoA <=> N1-Hydroxy-N1-succinylcadaverine + CoA (R13599, EC 2.3.1.-). Catalysed by hydroxycadaverine acyltransferase: KI385_11510.
4. N1-Hydroxy-N1-succinylcadaverine => Desferrioxamine G1. 3 N1-Hydroxy-N1-succinylcadaverine + ATP <=> Desferrioxamine G1 + Diphosphate + AMP + H2O (R13601, EC 6.3.2.-). Catalysed by desferrioxamine E synthetase: KI385_11515.
5. Desferrioxamine G1 => Desferrioxamine E. Desferrioxamine G1 + ATP <=> Desferrioxamine E + Diphosphate + AMP (R13602, EC 2.3.1.-). Catalysed by desferrioxamine E synthetase: KI385_11515.
6. From the product of step 2: N-Hydroxycadaverine => N-Hydroxy-N-acetylcadaverine. N-Hydroxycadaverine + Acetyl-CoA <=> N-Hydroxy-N-acetylcadaverine + CoA (R13600). Catalysed by hydroxycadaverine acyltransferase: KI385_11510.
7. N-Hydroxy-N-acetylcadaverine + N1-Hydroxy-N1-succinylcadaverine => Deferoxamine. Reaction R13603. No gene is listed for this step.

[Leucine biosynthesis, 2-oxoisovalerate => 2-oxoisocaproate (module M00432, complete in this genome)]
1. 3-Methyl-2-oxobutanoic acid + Acetyl-CoA <=> alpha-Isopropylmalate. alpha-Isopropylmalate + CoA <=> Acetyl-CoA + 3-Methyl-2-oxobutanoic acid + H2O (R01213, EC 2.3.3.13). Catalysed by 2-isopropylmalate synthase: leuA (KI385_15985), cimA (KI385_31405), leuA (KI385_40080).
2. alpha-Isopropylmalate <=> (2R,3S)-3-Isopropylmalate. alpha-Isopropylmalate <=> 2-Isopropylmaleate + H2O (R03968, EC 4.2.1.33). Catalysed by 3-isopropylmalate/(R)-2-methylmalate dehydratase large subunit: leuC (KI385_31545); 3-isopropylmalate/(R)-2-methylmalate dehydratase small subunit: leuD (KI385_31550). Then: (2R,3S)-3-Isopropylmalate <=> 2-Isopropylmaleate + H2O (R04001, EC 4.2.1.33). Catalysed by 3-isopropylmalate/(R)-2-methylmalate dehydratase large subunit: leuC; 3-isopropylmalate/(R)-2-methylmalate dehydratase small subunit: leuD.
3. (2R,3S)-3-Isopropylmalate => 4-Methyl-2-oxopentanoate. (2R,3S)-3-Isopropylmalate + NAD+ <=> (2S)-2-Isopropyl-3-oxosuccinate + NADH + H+ (R04426, EC 1.1.1.85). Catalysed by 3-isopropylmalate dehydrogenase: KI385_31365. Then: 4-Methyl-2-oxopentanoate + CO2 <=> (2S)-2-Isopropyl-3-oxosuccinate (R01652). Non-enzymatic.

[C10-C20 isoprenoid biosynthesis, bacteria (module M00364, complete in this genome)]
1. Dimethylallyl diphosphate + Isopentenyl diphosphate <=> Geranyl diphosphate. Dimethylallyl diphosphate + Isopentenyl diphosphate <=> Diphosphate + Geranyl diphosphate (R01658, EC 2.5.1.1). Catalysed by geranylgeranyl diphosphate synthase, type I: KI385_06750, KI385_36755.
2. Geranyl diphosphate + Isopentenyl diphosphate <=> trans,trans-Farnesyl diphosphate. Geranyl diphosphate + Isopentenyl diphosphate <=> Diphosphate + trans,trans-Farnesyl diphosphate (R02003, EC 2.5.1.10). Catalysed by geranylgeranyl diphosphate synthase, type I: KI385_06750, KI385_36755.
3. trans,trans-Farnesyl diphosphate + Isopentenyl diphosphate <=> Geranylgeranyl diphosphate. trans,trans-Farnesyl diphosphate + Isopentenyl diphosphate <=> Diphosphate + Geranylgeranyl diphosphate (R02061, EC 2.5.1.29). Catalysed by geranylgeranyl diphosphate synthase, type I: KI385_06750, KI385_36755.

[Riboflavin biosynthesis, plants and bacteria, GTP => riboflavin/FMN/FAD (module M00125, partly present)]
1. GTP <=> 2,5-Diamino-6-(5-phospho-D-ribosylamino)pyrimidin-4(3H)-one. GTP + 4 H2O <=> Formate + 2,5-Diamino-6-(5-phospho-D-ribosylamino)pyrimidin-4(3H)-one + 2 Orthophosphate (R00425, EC 3.5.4.25). Catalysed by GTP cyclohydrolase II: ribA (KI385_06415); 3,4-dihydroxy 2-butanone 4-phosphate synthase / GTP cyclohydrolase II: KI385_09295.
2. 2,5-Diamino-6-(5-phospho-D-ribosylamino)pyrimidin-4(3H)-one <=> 5-Amino-6-(5'-phosphoribosylamino)uracil. 2,5-Diamino-6-(5-phospho-D-ribosylamino)pyrimidin-4(3H)-one + H2O <=> 5-Amino-6-(5'-phosphoribosylamino)uracil + Ammonia (R03459, EC 3.5.4.26). Catalysed by diaminohydroxyphosphoribosylaminopyrimidine deaminase / 5-amino-6-(5-phosphoribosylamino)uracil reductase: ribD (KI385_09310).
3. 5-Amino-6-(5'-phosphoribosylamino)uracil <=> 5-Amino-6-(5'-phospho-D-ribitylamino)uracil. 5-Amino-6-(5'-phospho-D-ribitylamino)uracil + NADP+ <=> 5-Amino-6-(5'-phosphoribosylamino)uracil + NADPH + H+ (R03458, EC 1.1.1.193). Catalysed by diaminohydroxyphosphoribosylaminopyrimidine deaminase / 5-amino-6-(5-phosphoribosylamino)uracil reductase: ribD.
4. 5-Amino-6-(5'-phospho-D-ribitylamino)uracil <=> 5-Amino-6-(1-D-ribitylamino)uracil. Reaction R07280. No gene is listed for this step.
5. New starting compound: D-Ribulose 5-phosphate <=> L-3,4-Dihydroxybutan-2-one 4-phosphate. D-Ribulose 5-phosphate <=> L-3,4-Dihydroxybutan-2-one 4-phosphate + Formate (R07281, EC 4.1.99.12). Catalysed by 3,4-dihydroxy 2-butanone 4-phosphate synthase / GTP cyclohydrolase II: KI385_09295.
6. 5-Amino-6-(1-D-ribitylamino)uracil + L-3,4-Dihydroxybutan-2-one 4-phosphate <=> 6,7-Dimethyl-8-(D-ribityl)lumazine. 5-Amino-6-(1-D-ribitylamino)uracil + L-3,4-Dihydroxybutan-2-one 4-phosphate <=> 6,7-Dimethyl-8-(D-ribityl)lumazine + 2 H2O + Orthophosphate (R04457, EC 2.5.1.78). Catalysed by 6,7-dimethyl-8-ribityllumazine synthase: ribH (KI385_09290).
7. 6,7-Dimethyl-8-(D-ribityl)lumazine <=> Riboflavin. 2 6,7-Dimethyl-8-(D-ribityl)lumazine <=> Riboflavin + 5-Amino-6-(1-D-ribitylamino)uracil (R00066, EC 2.5.1.9). Catalysed by riboflavin synthase: KI385_09305.
8. Riboflavin <=> FMN. ATP + Riboflavin <=> ADP + FMN (R00549, EC 2.7.1.26). Catalysed by riboflavin kinase / FMN adenylyltransferase: KI385_32155.
9. FMN <=> FAD. ATP + FMN <=> Diphosphate + FAD (R00161, EC 2.7.7.2). Catalysed by riboflavin kinase / FMN adenylyltransferase: KI385_32155.

[Lysine biosynthesis, DAP aminotransferase pathway, aspartate => lysine (module M00527, partly present)]
1. L-Aspartate <=> 4-Phospho-L-aspartate. Reaction R00480 (KI385_24745), as in step 1 of module M00018.
2. 4-Phospho-L-aspartate <=> L-Aspartate 4-semialdehyde. Reaction R02291 (KI385_16535, KI385_24750), as in step 2 of module M00018.
3. L-Aspartate 4-semialdehyde <=> (2S,4S)-4-Hydroxy-2,3,4,5-tetrahydrodipicolinate. L-Aspartate 4-semialdehyde + Pyruvate <=> (2S,4S)-4-Hydroxy-2,3,4,5-tetrahydrodipicolinate + H2O (R10147, EC 4.3.3.7). Catalysed by 4-hydroxy-tetrahydrodipicolinate synthase: dapA (KI385_12080), KI385_13945, dapA (KI385_32300).
4. (2S,4S)-4-Hydroxy-2,3,4,5-tetrahydrodipicolinate <=> 2,3,4,5-Tetrahydrodipicolinate. 2,3,4,5-Tetrahydrodipicolinate + NAD+ + H2O <=> (2S,4S)-4-Hydroxy-2,3,4,5-tetrahydrodipicolinate + NADH + H+ (R04198, EC 1.17.1.8). Catalysed by 4-hydroxy-tetrahydrodipicolinate reductase: dapB (KI385_32275). Alternatively: 2,3,4,5-Tetrahydrodipicolinate + NADP+ + H2O <=> (2S,4S)-4-Hydroxy-2,3,4,5-tetrahydrodipicolinate + NADPH + H+ (R04199, EC 1.17.1.8). Catalysed by 4-hydroxy-tetrahydrodipicolinate reductase: dapB.
5. 2,3,4,5-Tetrahydrodipicolinate <=> LL-2,6-Diaminoheptanedioate. Reaction R07613. No gene is listed for this step.
6. LL-2,6-Diaminoheptanedioate <=> meso-2,6-Diaminoheptanedioate (R02735, EC 5.1.1.7). Catalysed by diaminopimelate epimerase: dapF (KI385_32660).
7. meso-2,6-Diaminoheptanedioate <=> L-Lysine. meso-2,6-Diaminoheptanedioate <=> L-Lysine + CO2 (R00451, EC 4.1.1.20). Catalysed by diaminopimelate decarboxylase: KI385_07935, KI385_18680, lysA (KI385_23710), lysA (KI385_30400).

[Shikimate pathway, phosphoenolpyruvate + erythrose-4P => chorismate (module M00022, partly present)]
1. Phosphoenolpyruvate + D-Erythrose 4-phosphate <=> 2-Dehydro-3-deoxy-D-arabino-heptonate 7-phosphate. Phosphoenolpyruvate + D-Erythrose 4-phosphate + H2O <=> 2-Dehydro-3-deoxy-D-arabino-heptonate 7-phosphate + Orthophosphate (R01826, EC 2.5.1.54). Catalysed by 3-deoxy-7-phosphoheptulonate synthase: KI385_13215.
2. 2-Dehydro-3-deoxy-D-arabino-heptonate 7-phosphate <=> 3-Dehydroquinate. 2-Dehydro-3-deoxy-D-arabino-heptonate 7-phosphate <=> 3-Dehydroquinate + Orthophosphate (R03083, EC 4.2.3.4). Catalysed by 3-dehydroquinate synthase: aroB (KI385_09535).
3. 3-Dehydroquinate <=> 3-Dehydroshikimate. 3-Dehydroquinate <=> 3-Dehydroshikimate + H2O (R03084, EC 4.2.1.10). Catalysed by 3-dehydroquinate dehydratase II: aroQ (KI385_09530).
4. 3-Dehydroshikimate <=> Shikimate. Reaction R02413. No gene is listed for this step.
5. Shikimate <=> Shikimate 3-phosphate. ATP + Shikimate <=> ADP + Shikimate 3-phosphate (R02412, EC 2.7.1.71). Catalysed by shikimate kinase: KI385_09540.
6. Shikimate 3-phosphate <=> 5-O-(1-Carboxyvinyl)-3-phosphoshikimate. Phosphoenolpyruvate + Shikimate 3-phosphate <=> Orthophosphate + 5-O-(1-Carboxyvinyl)-3-phosphoshikimate (R03460, EC 2.5.1.19). Catalysed by 3-phosphoshikimate 1-carboxyvinyltransferase: aroA (KI385_29810).
7. 5-O-(1-Carboxyvinyl)-3-phosphoshikimate <=> Chorismate. 5-O-(1-Carboxyvinyl)-3-phosphoshikimate <=> Chorismate + Orthophosphate (R01714, EC 4.2.3.5). Catalysed by chorismate synthase: aroC (KI385_09545).

[Tryptophan biosynthesis, chorismate => tryptophan (module M00023, partly present)]
1. Chorismate <=> Anthranilate. Chorismate + Ammonia <=> Anthranilate + Pyruvate + H2O (R00985, EC 4.1.3.27). Catalysed by anthranilate synthase component I: KI385_12800. Alternatively: Chorismate + L-Glutamine <=> Anthranilate + Pyruvate + L-Glutamate (R00986, EC 4.1.3.27). Catalysed by anthranilate synthase component I: KI385_12800.
2. Anthranilate <=> N-(5-Phospho-D-ribosyl)anthranilate. N-(5-Phospho-D-ribosyl)anthranilate + Diphosphate <=> Anthranilate + 5-Phospho-alpha-D-ribose 1-diphosphate (R01073, EC 2.4.2.18). Catalysed by anthranilate phosphoribosyltransferase: trpD (KI385_13345).
3. N-(5-Phospho-D-ribosyl)anthranilate <=> 1-(2-Carboxyphenylamino)-1-deoxy-D-ribulose 5-phosphate (R03509, EC 5.3.1.24). Catalysed by phosphoribosyl isomerase A: priA.
4. 1-(2-Carboxyphenylamino)-1-deoxy-D-ribulose 5-phosphate <=> Indoleglycerol phosphate. 1-(2-Carboxyphenylamino)-1-deoxy-D-ribulose 5-phosphate <=> Indoleglycerol phosphate + CO2 + H2O (R03508, EC 4.1.1.48). Catalysed by indole-3-glycerol phosphate synthase: trpC (KI385_12780).
5. Indoleglycerol phosphate <=> L-Tryptophan. L-Serine + Indoleglycerol phosphate <=> L-Tryptophan + D-Glyceraldehyde 3-phosphate + H2O (R02722, EC 4.2.1.20). Catalysed by tryptophan synthase alpha chain: trpA (KI385_12765); tryptophan synthase beta chain: trpB (KI385_12770).

[Ubiquinone biosynthesis, prokaryotes, chorismate (+ polyprenyl-PP) => ubiquinol (module M00117, partly present)]
1. Chorismate <=> 4-Hydroxybenzoate. Reaction R01302. No gene is listed for this step.
2. 4-Hydroxybenzoate + all-trans-Polyprenyl diphosphate <=> 4-Hydroxy-3-polyprenylbenzoate. all-trans-Polyprenyl diphosphate + 4-Hydroxybenzoate <=> 4-Hydroxy-3-polyprenylbenzoate + Diphosphate (R05000, EC 2.5.1.39). Catalysed by 4-hydroxybenzoate polyprenyltransferase: KI385_21085.
3. 4-Hydroxy-3-polyprenylbenzoate <=> 2-Polyprenylphenol. 2-Polyprenylphenol + CO2 <=> 4-Hydroxy-3-polyprenylbenzoate (R04985, EC 4.1.1.98). Catalysed by 4-hydroxy-3-polyprenylbenzoate decarboxylase: KI385_21090; flavin prenyltransferase: KI385_21070.
4. 2-Polyprenylphenol <=> 2-Polyprenyl-6-hydroxyphenol. Reaction R08768. No gene is listed for this step.
5. 2-Polyprenyl-6-hydroxyphenol <=> 2-Polyprenyl-6-methoxyphenol. 2-Polyprenyl-6-hydroxyphenol + S-Adenosyl-L-methionine <=> 2-Polyprenyl-6-methoxyphenol + S-Adenosyl-L-homocysteine (R08769, EC 2.1.1.222). Catalysed by 2-polyprenyl-6-hydroxyphenyl methylase / 3-demethylubiquinone-9 3-methyltransferase: KI385_06545.
6. 2-Polyprenyl-6-methoxyphenol <=> 2-Methoxy-6-all-trans-polyprenyl-1,4-benzoquinol. Reaction R12658. No gene is listed for this step.
7. 2-Methoxy-6-all-trans-polyprenyl-1,4-benzoquinol <=> 5-Methoxy-2-methyl-3-(all-trans-polyprenyl)benzene-1,4-diol. S-Adenosyl-L-methionine + 2-Methoxy-6-all-trans-polyprenyl-1,4-benzoquinol <=> S-Adenosyl-L-homocysteine + 5-Methoxy-2-methyl-3-(all-trans-polyprenyl)benzene-1,4-diol (R09737, EC 2.1.1.201). Catalysed by demethylmenaquinone methyltransferase / 2-methoxy-6-polyprenyl-1,4-benzoquinol methylase: KI385_20955.
8. 5-Methoxy-2-methyl-3-(all-trans-polyprenyl)benzene-1,4-diol <=> 3-Demethylubiquinol. Reaction R12067. No gene is listed for this step.
9. 3-Demethylubiquinol <=> Ubiquinol. S-Adenosyl-L-methionine + 3-Demethylubiquinol <=> S-Adenosyl-L-homocysteine + Ubiquinol (R12657, EC 2.1.1.64). Catalysed by 2-polyprenyl-6-hydroxyphenyl methylase / 3-demethylubiquinone-9 3-methyltransferase: KI385_06545.

[Pantothenate biosynthesis, valine/L-aspartate => pantothenate (module M00119, partly present)]
1. L-Valine <=> 3-Methyl-2-oxobutanoic acid. Reaction R01214 (KI385_09800, KI385_31370), as in step 5 of module M00019.
2. 3-Methyl-2-oxobutanoic acid <=> 2-Dehydropantoate. 5,10-Methylenetetrahydrofolate + 3-Methyl-2-oxobutanoic acid + H2O <=> Tetrahydrofolate + 2-Dehydropantoate (R01226, EC 2.1.2.11). Catalysed by 3-methyl-2-oxobutanoate hydroxymethyltransferase: panB (KI385_13880).
3. 2-Dehydropantoate <=> (R)-Pantoate. (R)-Pantoate + NADP+ <=> 2-Dehydropantoate + NADPH + H+ (R02472, EC 1.1.1.169). Catalysed by 2-dehydropantoate 2-reductase: KI385_16995.
4. New starting compound: L-Aspartate <=> beta-Alanine. L-Aspartate <=> beta-Alanine + CO2 (R00489, EC 4.1.1.15). Catalysed by glutamate decarboxylase: KI385_25630.
5. (R)-Pantoate + beta-Alanine <=> Pantothenate. ATP + (R)-Pantoate + beta-Alanine <=> AMP + Diphosphate + Pantothenate (R02473, EC 6.3.2.1). Catalysed by pantoate--beta-alanine ligase: panC (KI385_25900).

[Trehalose biosynthesis, D-glucose-1P => trehalose (module M00565, partly present)]
1. D-Glucose 1-phosphate <=> ADP-glucose. Reaction R00948. No gene is listed for this step.
2. ADP-glucose <=> Amylose. Reaction R02421. No gene is listed for this step.
3. Amylose <=> Starch (R02110, EC 2.4.1.18). Catalysed by 1,4-alpha-glucan branching enzyme: glgB (KI385_30810).
4. Starch <=> Maltodextrin. Starch + n H2O <=> (n+1) Maltodextrin (R11261, EC 3.2.1.68). Catalysed by isoamylase: glgX (KI385_30870), glgX (KI385_34325).
5. Maltodextrin <=> 1-alpha-D-[(1->4)-alpha-D-Glucosyl](n-1)-alpha-D-glucopyranoside (R01824, EC 5.4.99.15). Catalysed by (1->4)-alpha-D-glucan 1-alpha-D-glucosylmutase: treY (KI385_34305).
6. 1-alpha-D-[(1->4)-alpha-D-Glucosyl](n-1)-alpha-D-glucopyranoside <=> alpha,alpha-Trehalose. 1-alpha-D-[(1->4)-alpha-D-Glucosyl](n-1)-alpha-D-glucopyranoside + H2O <=> alpha,alpha-Trehalose + Maltodextrin (R11256, EC 3.2.1.141). Catalysed by maltooligosyltrehalose trehalohydrolase: treZ (KI385_34280).
